One subsystem of Arabidopsis_Metabolism (HAHerrmann/CBM_Matlab), a genome-scale metabolic model of Arabidopsis thaliana: 3 reactions and 11 genes.

1. Mal dehydrogenase, EC 1.1.1.37
   Malate + Nicotinamide adenine dinucleotide <-> Oxaloacetate + Nicotinamide adenine dinucleotide - reduced  (cytosol)
   Genes: c-NAD-MDH2 or c-NAD-MDH3 or PMDH1 or PMDH2

2. PEP carboxylase, EC 4.1.1.49
   Adenosine triphosphate + Oxaloacetate -> Adenosine diphosphate + CO2, carbon dioxide + Phosphoenolpyruvate  (cytosol)
   Genes: PCK2 or PCK1

3. PEP carboxylase, EC 4.1.1.31
   Orthophosphate + Oxaloacetate <-> Bicarbonate + Phosphoenolpyruvate  (cytosol)
   Genes: 4*(PPC1 or PPC2 or PPC3 or PPC4)

Genes: c-NAD-MDH2, c-NAD-MDH3, PMDH1, PMDH2, PCK2, PCK1, 4*, PPC1, PPC2, PPC3, PPC4

Subsystem: gluconeogenesis